Pentose and glucuronate interconversions in Neomicrococcus aestuarii
Subsystem of 556325.0 (lanl/friendlyNets), a genome-scale metabolic model of Neomicrococcus aestuarii. It holds 3 reactions and 5 genes.
The model file names no subsystems; reactions are grouped by the subsystem or pathway that their identifiers have in BiGG, VMH, KEGG or MetaCyc, so a group may be only a fragment of its pathway.

1. UTP:alpha-D-glucose-1-phosphate uridylyltransferase (rxn00213_c0), EC 2.7.7.9
   UTP + Glucose-1-phosphate → PPi + UDP-glucose  (cytosol)
   Genes: WP_071894997.1

2. UDP-glucose:NAD+ 6-oxidoreductase (rxn00211_c0), EC 1.1.1.22
   UDP-glucose + H2O + 2 NAD ⇌ UDPglucuronate + 2 NADH + 3 H+  (cytosol)
   Genes: WP_232318138.1

3. L-Arabitol:NADP+ 1-oxidoreductase (rxn01291_c0), EC 1.1.1.21
   L-Lyxitol + NADP ⇌ L-Arabinose + NADPH + H+  (cytosol)
   Genes: WP_071894876.1 or WP_071894014.1 or WP_071894153.1

Genes: WP_232318138.1, WP_071894997.1, WP_071894876.1, WP_071894014.1, WP_071894153.1